One subsystem of GCA_900537995.1 (dienerlab/2026_strain_course), a genome-scale metabolic model of an organism or community that the file does not name: 24 reactions and 4 genes.

1. Ethanol:NAD+ oxidoreductase, EC 1.1.1.1
   NAD + Ethanol <-> H+ + NADH + Acetaldehyde  (cytosol)
   Genes: LR027880_1_1262 or LR027880_1_784

2. Glycerol:NAD+ oxidoreductase, EC 1.1.1.21
   NAD + Glycerol <-> H+ + NADH + D-Glyceraldehyde  (cytosol)
   Genes: LR027880_1_1262 or LR027880_1_3381 or LR027880_1_784

3. L-Leucine:2-oxoglutarate aminotransferase, EC 2.6.1.42
   2-Oxoglutarate + L-Leucine <-> L-Glutamate + 4MOP  (cytosol)
   Genes: LR027880_1_858

4. L-Valine:2-oxoglutarate aminotransferase, EC 2.6.1.42
   2-Oxoglutarate + L-Valine <-> L-Glutamate + 3-Methyl-2-oxobutanoate  (cytosol)
   Genes: LR027880_1_858

5. L-Isoleucine:2-oxoglutarate aminotransferase, EC 2.6.1.42
   2-Oxoglutarate + L-Isoleucine <-> L-Glutamate + 3MOP  (cytosol)
   Genes: LR027880_1_858

6. (3S)-3-Methyl-2-oxopentanoate carboxy-lyase, EC 4.1.1.72
   H+ + 3MOP -> CO2 + 2-Methylbutanal  (cytosol)

7. Retinol:NAD+ oxidoreductase, EC 1.1.1.1
   NAD + Retinol <-> H+ + NADH + Retinal  (cytosol)
   Genes: LR027880_1_1262 or LR027880_1_784

8. (R)-Mevalonate:NAD+ oxidoreductase, EC 1.1.1.1
   NADH + Mevaldate -> NAD + Mevalonic acid  (cytosol)
   Genes: LR027880_1_1262 or LR027880_1_784

9. Propane-1,3-diol:NAD+ 1-oxidoreductase, EC 1.1.1.1
   H+ + NADH + Propanal <-> NAD + Optal  (cytosol)
   Genes: LR027880_1_1262 or LR027880_1_784

10. Phenylethylalcohol:NAD+ oxidoreductase, EC 1.1.1.1
   NAD + 2-phenylethanol <-> H+ + NADH + alpha-Tolualdehyde  (cytosol)
   Genes: LR027880_1_1262 or LR027880_1_784

11. 4-Hydroxyphenylethanol:NAD+ oxidoreductase, EC 1.1.1.1
   NAD + Tyrosol <-> H+ + NADH + 4-Hydroxyphenylacetaldehyde  (cytosol)
   Genes: LR027880_1_1262 or LR027880_1_784

12. rxn03282, EC 1.1.1.1
   NAD + 5beta-Cholestane-3alpha,7alpha,26-triol <-> H+ + NADH + 3alpha,7alpha-Dihydroxy-5beta-cholestan-26-al  (cytosol)
   Genes: LR027880_1_1262 or LR027880_1_784

13. 3,4-Dihydroxyphenylethyleneglycol:NAD+ oxidoreductase, EC 1.1.1.1
   NAD + 3,4-Dihydroxyphenylethyleneglycol <-> H+ + NADH + 3,4-Dihydroxymandelaldehyde  (cytosol)
   Genes: LR027880_1_1262 or LR027880_1_784

14. 3-Methylbutanol:NAD(P) oxidoreductase, EC 1.1.1.1
   NAD + Isoamyl alcohol <-> H+ + NADH + 3-Methylbutanal  (cytosol)
   Genes: LR027880_1_1262 or LR027880_1_784

15. 1-hydroxymethylnaphthalene:NAD+ oxidoreductase, EC 1.1.1.1
   NAD + 1-Naphthalenemethanol <-> H+ + NADH + 1-Naphthaldehyde  (cytosol)
   Genes: LR027880_1_1262 or LR027880_1_784

16. (2-naphthyl)methanol:NAD+ oxidoreductase, EC 1.1.1.1
   NAD + (2-Naphthyl)methanol <-> H+ + NADH + 2-Naphthaldehyde  (cytosol)
   Genes: LR027880_1_1262 or LR027880_1_784

17. Trichloroethanol:NAD+ oxidoreductase, EC 1.1.1.1
   H+ + NADH + Chloral hydrate -> H2O + NAD + Trichloroethanol  (cytosol)
   Genes: LR027880_1_1262 or LR027880_1_784

18. alcophosphamide:NAD+ oxidoreductase, EC 1.1.1.1
   H+ + NADH + Aldophosphamide <-> NAD + Alcophosphamide  (cytosol)
   Genes: LR027880_1_1262 or LR027880_1_784

19. 2-phenyl-1,3-propanediol monocarbamate:NAD+ oxidoreductase, EC 1.1.1.1
   NAD + 2-Phenyl-1,3-propanediol monocarbamate <-> H+ + NADH + 3-Carbamoyl-2-phenylpropionaldehyde  (cytosol)
   Genes: LR027880_1_1262 or LR027880_1_784

20. 4-hydroxy-5-phenyltetrahydro-1,3-oxazin-2-one:NAD+ oxidoreductase, EC 1.1.1.1
   NAD + 4-Hydroxy-5-phenyltetrahydro-1,3-oxazin-2-one <-> H+ + NADH + 5-Phenyl-1,3-oxazinane-2,4-dione  (cytosol)
   Genes: LR027880_1_1262 or LR027880_1_784

21. 3-Methyl-2-oxobutanoate decarboxylase, EC 4.1.1.72
   CO2 + 2-methylpropanal -> H+ + 3-Methyl-2-oxobutanoate  (cytosol)

22. aldehyde dehydrogenase (isobutyl alcohol, NAD), EC 1.1.1.1
   H+ + NADH + 2-methylpropanal -> NAD + Isobutyl alcohol  (cytosol)
   Genes: LR027880_1_1262 or LR027880_1_784

23. trans-3-Chloro-2-propene-1-ol:NAD+ oxidoreductase, EC 1.1.1.1
   NAD + trans-3-Chloro-2-propene-1-ol <-> H+ + NADH + 3-Chloroallyl aldehyde  (cytosol)
   Genes: LR027880_1_1262 or LR027880_1_784

24. cis-3-Chloro-2-propene-1-ol:NAD+ oxidoreductase, EC 1.1.1.1
   NAD + cis-3-Chloro-2-propene-1-ol <-> H+ + NADH + cis-3-Chloroallyl aldehyde  (cytosol)
   Genes: LR027880_1_1262 or LR027880_1_784

Subsystem: L-valine degradation II